Pathway: Biosynthesis of cofactors - Emticicia sp. 21SJ11W-3
KEGG pathway emz01240
Organism: Emticicia sp. 21SJ11W-3 (Prokaryotes > Bacteria > Bacteroidota > Emticicia)
Projected from a reference pathway through KEGG orthologs, so not all of it need apply to this organism.
Class: Pathway map

## Heme biosynthesis, plants and bacteria, glutamate => heme (module M00121, complete in this genome)
(1) L-Glutamate => L-Glutamyl-tRNA(Glu). tRNA(Glu) + L-Glutamate + ATP <=> L-Glutamyl-tRNA(Glu) + Diphosphate + AMP (R05578, EC 6.1.1.17). Catalysed by glutamyl-tRNA synthetase: gltX (MB380_20045).
(2) L-Glutamyl-tRNA(Glu) => (S)-4-Amino-5-oxopentanoate. L-Glutamyl-tRNA(Glu) + NADPH + H+ <=> (S)-4-Amino-5-oxopentanoate + tRNA(Glu) + NADP+ (R04109, EC 1.2.1.70). Catalysed by glutamyl-tRNA reductase: hemA (MB380_00380).
(3) (S)-4-Amino-5-oxopentanoate => 5-Aminolevulinate. 5-Aminolevulinate <=> (S)-4-Amino-5-oxopentanoate (R02272, EC 5.4.3.8). Catalysed by glutamate-1-semialdehyde 2,1-aminomutase: hemL (MB380_03430).
(4) 5-Aminolevulinate => Porphobilinogen. 2 5-Aminolevulinate <=> Porphobilinogen + 2 H2O (R00036, EC 4.2.1.24). Catalysed by porphobilinogen synthase: hemB (MB380_17230).
(5) Porphobilinogen => Hydroxymethylbilane. 4 Porphobilinogen + H2O <=> Hydroxymethylbilane + 4 Ammonia (R00084, EC 2.5.1.61). Catalysed by hydroxymethylbilane synthase: hemC (MB380_21140).
(6) Hydroxymethylbilane => Uroporphyrinogen III. Hydroxymethylbilane <=> Uroporphyrinogen III + H2O (R03165, EC 4.2.1.75). Catalysed by uroporphyrinogen-III synthase: MB380_02080.
(7) Uroporphyrinogen III => Coproporphyrinogen III. Uroporphyrinogen III <=> Coproporphyrinogen III + 4 CO2 (R03197, EC 4.1.1.37). Catalysed by uroporphyrinogen decarboxylase: hemE (MB380_21750).
(8) Coproporphyrinogen III => Protoporphyrinogen IX. Coproporphyrinogen III + Oxygen <=> Protoporphyrinogen IX + 2 CO2 + 2 H2O (R03220, EC 1.3.3.3). Catalysed by coproporphyrinogen III oxidase: hemF (MB380_03355). Alternatively: Coproporphyrinogen III + 2 S-Adenosyl-L-methionine <=> Protoporphyrinogen IX + 2 CO2 + 2 L-Methionine + 2 5'-Deoxyadenosine (R06895, EC 1.3.98.3). Catalysed by oxygen-independent coproporphyrinogen III oxidase: hemN (MB380_16290).
(9) Protoporphyrinogen IX => Protoporphyrin. Protoporphyrinogen IX + 3 Acceptor <=> Protoporphyrin + 3 Reduced acceptor (R12605, EC 1.3.99.-). Catalysed by protoporphyrinogen IX oxidase: hemJ (MB380_11890).
(10) Protoporphyrin => Heme. Protoporphyrin + Fe2+ <=> Heme + 2 H+ (R00310, EC 4.98.1.1). Catalysed by protoporphyrin/coproporphyrin ferrochelatase: hemH (MB380_15695).

## Tetrahydrofolate biosynthesis, GTP => THF (module M00126, complete in this genome)
(1) GTP => Formamidopyrimidine nucleoside triphosphate. GTP + H2O <=> Formamidopyrimidine nucleoside triphosphate (R00428, EC 3.5.4.16). Catalysed by GTP cyclohydrolase IA: folE (MB380_05750).
(2) Formamidopyrimidine nucleoside triphosphate => 2,5-Diaminopyrimidine nucleoside triphosphate. Formamidopyrimidine nucleoside triphosphate + H2O <=> 2,5-Diaminopyrimidine nucleoside triphosphate + Formate (R05046, EC 3.5.4.16). Catalysed by GTP cyclohydrolase IA: folE.
(3) 2,5-Diaminopyrimidine nucleoside triphosphate <=> 2,5-Diamino-6-(5'-triphosphoryl-3',4'-trihydroxy-2'-oxopentyl)-amino-4-oxopyrimidine (R05048, EC 3.5.4.16). Catalysed by GTP cyclohydrolase IA: folE.
(4) 2,5-Diamino-6-(5'-triphosphoryl-3',4'-trihydroxy-2'-oxopentyl)-amino-4-oxopyrimidine => 7,8-Dihydroneopterin 3'-triphosphate. 7,8-Dihydroneopterin 3'-triphosphate + H2O <=> 2,5-Diamino-6-(5'-triphosphoryl-3',4'-trihydroxy-2'-oxopentyl)-amino-4-oxopyrimidine (R04639, EC 3.5.4.16). Catalysed by GTP cyclohydrolase IA: folE.
(5) 7,8-Dihydroneopterin 3'-triphosphate => Dihydroneopterin phosphate. Reaction R04638. No gene is listed for this step.
(6) Dihydroneopterin phosphate => 7,8-Dihydroneopterin. Reaction R04621. No gene is listed for this step.
Alternative to steps 5-6: 7,8-Dihydroneopterin 3'-triphosphate => 7,8-Dihydroneopterin. 7,8-Dihydroneopterin 3'-triphosphate + 3 H2O <=> 7,8-Dihydroneopterin + 3 Orthophosphate (R04620, EC 3.1.3.1). Catalysed by alkaline phosphatase: MB380_19140; alkaline phosphatase D: MB380_04795.
(7) 7,8-Dihydroneopterin => 6-(Hydroxymethyl)-7,8-dihydropterin. 7,8-Dihydroneopterin <=> Glycolaldehyde + 6-(Hydroxymethyl)-7,8-dihydropterin (R03504, EC 4.1.2.25). Catalysed by 7,8-dihydroneopterin aldolase/epimerase/oxygenase: folB (MB380_07960).
(8) 6-(Hydroxymethyl)-7,8-dihydropterin => 6-Hydroxymethyl-7,8-dihydropterin diphosphate. ATP + 6-(Hydroxymethyl)-7,8-dihydropterin <=> AMP + 6-Hydroxymethyl-7,8-dihydropterin diphosphate (R03503, EC 2.7.6.3). Catalysed by 2-amino-4-hydroxy-6-hydroxymethyldihydropteridine diphosphokinase: folK (MB380_01755).
(9) From the product of step 7: 6-(Hydroxymethyl)-7,8-dihydropterin => Dihydropteroate. 6-(Hydroxymethyl)-7,8-dihydropterin + 4-Aminobenzoate <=> Dihydropteroate + H2O (R03066, EC 2.5.1.15). Catalysed by dihydropteroate synthase: folP (MB380_08840).
(10) From the product of step 8: 6-Hydroxymethyl-7,8-dihydropterin diphosphate => Dihydropteroate. 6-Hydroxymethyl-7,8-dihydropterin diphosphate + 4-Aminobenzoate <=> Diphosphate + Dihydropteroate (R03067, EC 2.5.1.15). Catalysed by dihydropteroate synthase: folP.
(11) Dihydropteroate => Dihydrofolate. ATP + Dihydropteroate + L-Glutamate <=> ADP + Orthophosphate + Dihydrofolate (R02237, EC 6.3.2.12, 6.3.2.17). Catalysed by dihydrofolate synthase / folylpolyglutamate synthase: MB380_11390.
(12) Dihydrofolate <=> Tetrahydrofolate. Tetrahydrofolate + NAD+ <=> Dihydrofolate + NADH + H+ (R00936, EC 1.5.1.3). Catalysed by dihydrofolate reductase: MB380_04895, MB380_17240. Alternatively: Tetrahydrofolate + NADP+ <=> Dihydrofolate + NADPH + H+ (R00939, EC 1.5.1.3). Catalysed by dihydrofolate reductase: MB380_04895, MB380_17240.

## Pyrimidine ribonucleotide biosynthesis, UMP => UDP/UTP,CDP/CTP (module M00052, complete in this genome)
(1) UMP <=> UDP. ATP + UMP <=> ADP + UDP (R00158, EC 2.7.4.22). Catalysed by uridylate kinase: pyrH (MB380_16650).
(2) UDP <=> UTP. ATP + UDP <=> ADP + UTP (R00156, EC 2.7.4.6). Catalysed by nucleoside-diphosphate kinase: MB380_21530.
(3) UTP => CTP. ATP + UTP + Ammonia <=> ADP + Orthophosphate + CTP (R00571, EC 6.3.4.2). Catalysed by CTP synthase: MB380_06440. Alternatively: ATP + UTP + L-Glutamine + H2O <=> ADP + Orthophosphate + CTP + L-Glutamate (R00573, EC 6.3.4.2). Catalysed by CTP synthase: MB380_06440.
(4) CTP <=> CDP. ATP + CDP <=> ADP + CTP (R00570, EC 2.7.4.6). Catalysed by nucleoside-diphosphate kinase: MB380_21530.

## NAD biosynthesis, aspartate => quinolinate => NAD (module M00115, complete in this genome)
(1) L-Aspartate => Iminoaspartate. L-Aspartate + Oxygen <=> Iminoaspartate + Hydrogen peroxide (R00481, EC 1.4.3.16). Catalysed by L-aspartate oxidase: nadB (MB380_21415).
(2) Iminoaspartate => Quinolinate. Quinolinate + 2 H2O + Orthophosphate <=> Iminoaspartate + Glycerone phosphate (R04292, EC 2.5.1.72). Catalysed by quinolinate synthase: nadA (MB380_01150).
(3) Quinolinate => Nicotinate D-ribonucleotide. Nicotinate D-ribonucleotide + Diphosphate + CO2 <=> Quinolinate + 5-Phospho-alpha-D-ribose 1-diphosphate (R03348, EC 2.4.2.19). Catalysed by nicotinate-nucleotide pyrophosphorylase (carboxylating): nadC (MB380_18350).
(4) Nicotinate D-ribonucleotide => Deamino-NAD+. ATP + Nicotinate D-ribonucleotide <=> Diphosphate + Deamino-NAD+ (R03005, EC 2.7.7.18). Catalysed by nicotinate-nucleotide adenylyltransferase: MB380_00410.
(5) Deamino-NAD+ => NAD+. ATP + Deamino-NAD+ + L-Glutamine + H2O <=> AMP + Diphosphate + NAD+ + L-Glutamate (R00257, EC 6.3.5.1). Catalysed by NAD+ synthase (glutamine-hydrolysing): nadE (MB380_04100).

## Coenzyme A biosynthesis, pantothenate => CoA (module M00120, complete in this genome)
(1) Pantothenate => D-4'-Phosphopantothenate. ATP + Pantothenate <=> ADP + D-4'-Phosphopantothenate (R03018, EC 2.7.1.33). Catalysed by type III pantothenate kinase: MB380_03740, MB380_18345.
(2) D-4'-Phosphopantothenate => (R)-4'-Phosphopantothenoyl-L-cysteine. CTP + D-4'-Phosphopantothenate + L-Cysteine <=> CMP + Diphosphate + (R)-4'-Phosphopantothenoyl-L-cysteine (R04231, EC 6.3.2.5). Catalysed by phosphopantothenoylcysteine decarboxylase / phosphopantothenate---cysteine ligase: coaBC (MB380_03405).
(3) (R)-4'-Phosphopantothenoyl-L-cysteine => Pantetheine 4'-phosphate. (R)-4'-Phosphopantothenoyl-L-cysteine <=> Pantetheine 4'-phosphate + CO2 (R03269, EC 4.1.1.36). Catalysed by phosphopantothenoylcysteine decarboxylase / phosphopantothenate---cysteine ligase: coaBC.
(4) Pantetheine 4'-phosphate => Dephospho-CoA. ATP + Pantetheine 4'-phosphate <=> Diphosphate + Dephospho-CoA (R03035, EC 2.7.7.3). Catalysed by pantetheine-phosphate adenylyltransferase: coaD (MB380_16575).
(5) Dephospho-CoA => CoA. ATP + Dephospho-CoA <=> ADP + CoA (R00130, EC 2.7.1.24). Catalysed by dephospho-CoA kinase: coaE (MB380_14435).

## Molybdenum cofactor biosynthesis, GTP => molybdenum cofactor (module M00880, complete in this genome)
(1) GTP => (8S)-3',8-Cyclo-7,8-dihydroguanosine 5'-triphosphate. GTP + S-Adenosyl-L-methionine + Reduced acceptor <=> (8S)-3',8-Cyclo-7,8-dihydroguanosine 5'-triphosphate + 5'-Deoxyadenosine + L-Methionine + Acceptor (R09394, EC 4.1.99.22). Catalysed by GTP 3',8-cyclase: moaA (MB380_00105).
(2) (8S)-3',8-Cyclo-7,8-dihydroguanosine 5'-triphosphate => Precursor Z. (8S)-3',8-Cyclo-7,8-dihydroguanosine 5'-triphosphate + H2O <=> Precursor Z + Diphosphate (R11372, EC 4.6.1.17). Catalysed by cyclic pyranopterin monophosphate synthase: moaC (MB380_01685).
(3) Precursor Z => Molybdopterin. Precursor Z + 2 Thiocarboxy-[sulfur-carrier protein] <=> Molybdopterin + 2 Sulfur-carrier protein (R09395, EC 2.8.1.12). Catalysed by molybdopterin synthase catalytic subunit: MB380_01680.
(4) Molybdopterin => Adenylated molybdopterin. ATP + Molybdopterin <=> Diphosphate + Adenylated molybdopterin (R09726, EC 2.7.7.75). Catalysed by molybdopterin adenylyltransferase: mog (MB380_06495).
(5) Adenylated molybdopterin => Molybdoenzyme molybdenum cofactor. Adenylated molybdopterin + Molybdate <=> Molybdoenzyme molybdenum cofactor + AMP + H2O (R09735, EC 2.10.1.1). Catalysed by molybdopterin molybdotransferase: MB380_01740.

## Adenine ribonucleotide biosynthesis, IMP => ADP,ATP (module M00049, complete in this genome)
(1) IMP => N6-(1,2-Dicarboxyethyl)-AMP. GTP + IMP + L-Aspartate <=> GDP + Orthophosphate + N6-(1,2-Dicarboxyethyl)-AMP (R01135, EC 6.3.4.4). Catalysed by adenylosuccinate synthase: MB380_07205.
(2) N6-(1,2-Dicarboxyethyl)-AMP => AMP. N6-(1,2-Dicarboxyethyl)-AMP <=> Fumarate + AMP (R01083, EC 4.3.2.2). Catalysed by adenylosuccinate lyase: purB (MB380_00525).
(3) AMP => ADP. ATP + AMP <=> 2 ADP (R00127, EC 2.7.4.3). Catalysed by adenylate kinase: MB380_11770.
(4) ADP => ATP. ATP + NDP <=> ADP + Nucleoside triphosphate (R00331, EC 2.7.4.6). Catalysed by nucleoside-diphosphate kinase: MB380_21530.

## Lipoic acid biosynthesis, plants and bacteria, octanoyl-ACP => dihydrolipoyl-E2/H (module M00881, complete in this genome)
(1) Octanoyl-[acp] => [Lipoyl-carrier protein E2]-N6-octanoyl-L-lysine. Octanoyl-[acp] + Lipoyl-carrier protein E2 <=> [Lipoyl-carrier protein E2]-N6-octanoyl-L-lysine + Acyl-carrier protein (R12427, EC 2.3.1.181). Catalysed by lipoyl(octanoyl) transferase: lipB (MB380_20445).
(2) [Lipoyl-carrier protein E2]-N6-octanoyl-L-lysine => Enzyme N6-(dihydrolipoyl)lysine. [Lipoyl-carrier protein E2]-N6-octanoyl-L-lysine + [Fe-S] cluster scaffold protein carrying a [4Fe-4S]2+ cluster + 2 S-Adenosyl-L-methionine + 2 Reduced [2Fe-2S] ferredoxin + 8 H+ <=> Enzyme N6-(dihydrolipoyl)lysine + [Fe-S] cluster scaffold protein + 2 Hydrogen sulfide + 4 Fe2+ + 2 L-Methionine + 2 5'-Deoxyadenosine + 2 Oxidized [2Fe-2S] ferredoxin (R12423, EC 2.8.1.8). Catalysed by lipoyl synthase: lipA (MB380_15450).
(3) From the substrate of step 1: Octanoyl-[acp] => [Glycine cleavage system H]-N6-octanoyl-L-lysine. Octanoyl-[acp] + Glycine cleavage system H <=> [Glycine cleavage system H]-N6-octanoyl-L-lysine + Acyl-carrier protein (R12428, EC 2.3.1.181). Catalysed by lipoyl(octanoyl) transferase: lipB.
(4) [Glycine cleavage system H]-N6-octanoyl-L-lysine => Dihydrolipoylprotein. [Glycine cleavage system H]-N6-octanoyl-L-lysine + [Fe-S] cluster scaffold protein carrying a [4Fe-4S]2+ cluster + 2 S-Adenosyl-L-methionine + 2 Reduced [2Fe-2S] ferredoxin + 8 H+ <=> Dihydrolipoylprotein + [Fe-S] cluster scaffold protein + 2 Hydrogen sulfide + 4 Fe2+ + 2 L-Methionine + 2 5'-Deoxyadenosine + 2 Oxidized [2Fe-2S] ferredoxin (R12424, EC 2.8.1.8). Catalysed by lipoyl synthase: lipA.

## Riboflavin biosynthesis, plants and bacteria, GTP => riboflavin/FMN/FAD (module M00125, partly present)
(1) GTP => 2,5-Diamino-6-(5-phospho-D-ribosylamino)pyrimidin-4(3H)-one. GTP + 4 H2O <=> Formate + 2,5-Diamino-6-(5-phospho-D-ribosylamino)pyrimidin-4(3H)-one + 2 Orthophosphate (R00425, EC 3.5.4.25). Catalysed by 3,4-dihydroxy 2-butanone 4-phosphate synthase / GTP cyclohydrolase II: MB380_06305.
(2) 2,5-Diamino-6-(5-phospho-D-ribosylamino)pyrimidin-4(3H)-one => 5-Amino-6-(5'-phosphoribosylamino)uracil. 2,5-Diamino-6-(5-phospho-D-ribosylamino)pyrimidin-4(3H)-one + H2O <=> 5-Amino-6-(5'-phosphoribosylamino)uracil + Ammonia (R03459, EC 3.5.4.26). Catalysed by diaminohydroxyphosphoribosylaminopyrimidine deaminase / 5-amino-6-(5-phosphoribosylamino)uracil reductase: ribD (MB380_20010).
(3) 5-Amino-6-(5'-phosphoribosylamino)uracil => 5-Amino-6-(5'-phospho-D-ribitylamino)uracil. 5-Amino-6-(5'-phospho-D-ribitylamino)uracil + NADP+ <=> 5-Amino-6-(5'-phosphoribosylamino)uracil + NADPH + H+ (R03458, EC 1.1.1.193). Catalysed by diaminohydroxyphosphoribosylaminopyrimidine deaminase / 5-amino-6-(5-phosphoribosylamino)uracil reductase: ribD.
(4) 5-Amino-6-(5'-phospho-D-ribitylamino)uracil => 5-Amino-6-(1-D-ribitylamino)uracil. Reaction R07280. No gene is listed for this step.
(5) New starting compound: D-Ribulose 5-phosphate => L-3,4-Dihydroxybutan-2-one 4-phosphate. D-Ribulose 5-phosphate <=> L-3,4-Dihydroxybutan-2-one 4-phosphate + Formate (R07281, EC 4.1.99.12). Catalysed by 3,4-dihydroxy 2-butanone 4-phosphate synthase / GTP cyclohydrolase II: MB380_06305.
(6) 5-Amino-6-(1-D-ribitylamino)uracil + L-3,4-Dihydroxybutan-2-one 4-phosphate => 6,7-Dimethyl-8-(D-ribityl)lumazine. 5-Amino-6-(1-D-ribitylamino)uracil + L-3,4-Dihydroxybutan-2-one 4-phosphate <=> 6,7-Dimethyl-8-(D-ribityl)lumazine + 2 H2O + Orthophosphate (R04457, EC 2.5.1.78). Catalysed by 6,7-dimethyl-8-ribityllumazine synthase: ribH (MB380_00545).
(7) 6,7-Dimethyl-8-(D-ribityl)lumazine => Riboflavin. 2 6,7-Dimethyl-8-(D-ribityl)lumazine <=> Riboflavin + 5-Amino-6-(1-D-ribitylamino)uracil (R00066, EC 2.5.1.9). Catalysed by riboflavin synthase: MB380_04110.
(8) Riboflavin => FMN. ATP + Riboflavin <=> ADP + FMN (R00549, EC 2.7.1.26). Catalysed by riboflavin kinase / FMN adenylyltransferase: MB380_10110.
(9) FMN => FAD. ATP + FMN <=> Diphosphate + FAD (R00161, EC 2.7.7.2). Catalysed by riboflavin kinase / FMN adenylyltransferase: MB380_10110.

## Menaquinone biosynthesis, chorismate (+ polyprenyl-PP) => menaquinol (module M00116, partly present)
(1) Chorismate <=> Isochorismate. Reaction R01717. No gene is listed for this step.
(2) Isochorismate => 2-Succinyl-5-enolpyruvyl-6-hydroxy-3-cyclohexene-1-carboxylate. Isochorismate + 2-Oxoglutarate <=> 2-Succinyl-5-enolpyruvyl-6-hydroxy-3-cyclohexene-1-carboxylate + CO2 (R08165, EC 2.2.1.9). Catalysed by 2-succinyl-5-enolpyruvyl-6-hydroxy-3-cyclohexene-1-carboxylate synthase: menD (MB380_11350).
(3) 2-Succinyl-5-enolpyruvyl-6-hydroxy-3-cyclohexene-1-carboxylate => (1R,6R)-6-Hydroxy-2-succinylcyclohexa-2,4-diene-1-carboxylate. Reaction R08166. No gene is listed for this step.
(4) (1R,6R)-6-Hydroxy-2-succinylcyclohexa-2,4-diene-1-carboxylate => 2-Succinylbenzoate. 2-Succinylbenzoate + H2O <=> (1R,6R)-6-Hydroxy-2-succinylcyclohexa-2,4-diene-1-carboxylate (R04031, EC 4.2.1.113). Catalysed by o-succinylbenzoate synthase: MB380_04805.
(5) 2-Succinylbenzoate => 2-Succinylbenzoyl-CoA. ATP + 2-Succinylbenzoate + CoA <=> AMP + Diphosphate + 2-Succinylbenzoyl-CoA (R04030, EC 6.2.1.26). Catalysed by o-succinylbenzoate---CoA ligase: MB380_10560.
(6) 2-Succinylbenzoyl-CoA => 1,4-Dihydroxy-2-naphthoyl-CoA. 2-Succinylbenzoyl-CoA <=> 1,4-Dihydroxy-2-naphthoyl-CoA + H2O (R07263, EC 4.1.3.36). Catalysed by naphthoate synthase: menB (MB380_10545).
(7) 1,4-Dihydroxy-2-naphthoyl-CoA => 1,4-Dihydroxy-2-naphthoate. 1,4-Dihydroxy-2-naphthoyl-CoA + H2O <=> 1,4-Dihydroxy-2-naphthoate + CoA (R07262, EC 3.1.2.28). Catalysed by 1,4-dihydroxy-2-naphthoyl-CoA hydrolase: MB380_15570.
(8) 1,4-Dihydroxy-2-naphthoate + all-trans-Polyprenyl diphosphate => Demethylmenaquinol. all-trans-Polyprenyl diphosphate + 1,4-Dihydroxy-2-naphthoate <=> Demethylmenaquinol + Diphosphate + CO2 (R10757, EC 2.5.1.74). Catalysed by 1,4-dihydroxy-2-naphthoate polyprenyltransferase: MB380_14345.
(9) Demethylmenaquinol => Menaquinol. Demethylmenaquinol + S-Adenosyl-L-methionine <=> Menaquinol + S-Adenosyl-L-homocysteine (R09736, EC 2.1.1.163). Catalysed by demethylmenaquinone methyltransferase / 2-methoxy-6-polyprenyl-1,4-benzoquinol methylase: ubiE (MB380_20500).

## Siroheme biosynthesis, glutamyl-tRNA => siroheme (module M00846, partly present)
(1) L-Glutamyl-tRNA(Glu) => (S)-4-Amino-5-oxopentanoate. Reaction R04109 (hemA), as in step 2 of module M00121.
(2) (S)-4-Amino-5-oxopentanoate => 5-Aminolevulinate. Reaction R02272 (hemL), as in step 3 of module M00121.
(3) 5-Aminolevulinate => Porphobilinogen. Reaction R00036 (hemB), as in step 4 of module M00121.
(4) Porphobilinogen => Hydroxymethylbilane. Reaction R00084 (hemC), as in step 5 of module M00121.
(5) Hydroxymethylbilane => Uroporphyrinogen III. Reaction R03165 (MB380_02080), as in step 6 of module M00121.
(6) Uroporphyrinogen III => Precorrin 2. 2 S-Adenosyl-L-methionine + Uroporphyrinogen III <=> 2 S-Adenosyl-L-homocysteine + Precorrin 2 (R03194, EC 2.1.1.107). Catalysed by uroporphyrin-III C-methyltransferase: cobA (MB380_10010).
(7) Precorrin 2 => Sirohydrochlorin. Precorrin 2 + NAD+ <=> Sirohydrochlorin + NADH + H+ (R03947, EC 1.3.1.76). Catalysed by precorrin-2 dehydrogenase: MB380_18140.
(8) Sirohydrochlorin => Siroheme. Reaction R02864. No gene is listed for this step.

## De novo pyrimidine biosynthesis, glutamine (+ PRPP) => UMP (module M00051, partly present)
(1) L-Glutamine => Carbamoyl phosphate. 2 ATP + L-Glutamine + HCO3- + H2O <=> 2 ADP + Orthophosphate + L-Glutamate + Carbamoyl phosphate (R00575, EC 6.3.5.5). Catalysed by carbamoyl-phosphate synthase large subunit: MB380_01080, carB (MB380_08120), MB380_08380, MB380_08385; carbamoyl-phosphate synthase small subunit: carA (MB380_04675).
(2) Carbamoyl phosphate => N-Carbamoyl-L-aspartate. Carbamoyl phosphate + L-Aspartate <=> Orthophosphate + N-Carbamoyl-L-aspartate (R01397, EC 2.1.3.2). Catalysed by aspartate carbamoyltransferase catalytic subunit: MB380_08865.
(3) N-Carbamoyl-L-aspartate => (S)-Dihydroorotate. (S)-Dihydroorotate + H2O <=> N-Carbamoyl-L-aspartate (R01993, EC 3.5.2.3). Catalysed by dihydroorotase: MB380_04890, MB380_09795, MB380_20805.
(4) (S)-Dihydroorotate => Orotate. (S)-Dihydroorotate + Quinone <=> Orotate + Hydroquinone (R01868, EC 1.3.5.2). Catalysed by dihydroorotate dehydrogenase: MB380_21700.
(5) Orotate + 5-Phospho-alpha-D-ribose 1-diphosphate => Orotidine 5'-phosphate. Orotidine 5'-phosphate + Diphosphate <=> Orotate + 5-Phospho-alpha-D-ribose 1-diphosphate (R01870, EC 2.4.2.10). Catalysed by orotate phosphoribosyltransferase: pyrE (MB380_12505).
(6) Orotidine 5'-phosphate => UMP. Orotidine 5'-phosphate <=> UMP + CO2 (R00965, EC 4.1.1.23). Catalysed by orotidine-5'-phosphate decarboxylase: pyrF (MB380_15485).

## Pimeloyl-ACP biosynthesis, BioC-BioH pathway, malonyl-ACP => pimeloyl-ACP (module M00572, partly present)
(1) Malonyl-[acyl-carrier protein] => Malonyl-[acp] methyl ester. Reaction R09543. No gene is listed for this step.
(2) Malonyl-[acp] methyl ester => 3-Ketoglutaryl-[acp] methyl ester. Malonyl-[acp] methyl ester + Malonyl-[acyl-carrier protein] <=> 3-Ketoglutaryl-[acp] methyl ester + CO2 + Acyl-carrier protein (R10115, EC 2.3.1.179). Catalysed by 3-oxoacyl-[acyl-carrier-protein] synthase II: fabF (MB380_00290).
(3) 3-Ketoglutaryl-[acp] methyl ester => 3-Hydroxyglutaryl-[acp] methyl ester. 3-Ketoglutaryl-[acp] methyl ester + NADPH + H+ <=> 3-Hydroxyglutaryl-[acp] methyl ester + NADP+ (R10116, EC 1.1.1.100). Catalysed by 3-oxoacyl-[acyl-carrier protein] reductase: fabG (MB380_11490).
(4) 3-Hydroxyglutaryl-[acp] methyl ester => Enoylglutaryl-[acp] methyl ester. Reaction R10117. No gene is listed for this step.
(5) Enoylglutaryl-[acp] methyl ester => Glutaryl-[acp] methyl ester. Enoylglutaryl-[acp] methyl ester + NADPH + H+ <=> Glutaryl-[acp] methyl ester + NADP+ (R10118, EC 1.3.1.10). Catalysed by enoyl-[acyl-carrier protein] reductase I: MB380_19595.
(6) Glutaryl-[acp] methyl ester => 3-Ketopimeloyl-[acp] methyl ester. Glutaryl-[acp] methyl ester + Malonyl-[acyl-carrier protein] <=> 3-Ketopimeloyl-[acp] methyl ester + CO2 + Acyl-carrier protein (R10119, EC 2.3.1.179). Catalysed by 3-oxoacyl-[acyl-carrier-protein] synthase II: fabF.
(7) 3-Ketopimeloyl-[acp] methyl ester => 3-Hydroxypimeloyl-[acp] methyl ester. 3-Ketopimeloyl-[acp] methyl ester + NADPH + H+ <=> 3-Hydroxypimeloyl-[acp] methyl ester + NADP+ (R10120, EC 1.1.1.100). Catalysed by 3-oxoacyl-[acyl-carrier protein] reductase: fabG.
(8) 3-Hydroxypimeloyl-[acp] methyl ester => Enoylpimeloyl-[acp] methyl ester. Reaction R10121. No gene is listed for this step.
(9) Enoylpimeloyl-[acp] methyl ester => Pimeloyl-[acyl-carrier protein] methyl ester. Enoylpimeloyl-[acp] methyl ester + NADPH + H+ <=> Pimeloyl-[acyl-carrier protein] methyl ester + NADP+ (R10122, EC 1.3.1.10). Catalysed by enoyl-[acyl-carrier protein] reductase I: MB380_19595.
(10) Pimeloyl-[acyl-carrier protein] methyl ester => Pimeloyl-[acyl-carrier protein]. Reaction R09725. No gene is listed for this step.

## Pantothenate biosynthesis, valine/L-aspartate => pantothenate (module M00119, partly present)
(1) L-Valine <=> 3-Methyl-2-oxobutanoic acid. L-Valine + 2-Oxoglutarate <=> 3-Methyl-2-oxobutanoic acid + L-Glutamate (R01214, EC 2.6.1.42). Catalysed by branched-chain amino acid aminotransferase: MB380_19575, MB380_20325.
(2) 3-Methyl-2-oxobutanoic acid => 2-Dehydropantoate. 5,10-Methylenetetrahydrofolate + 3-Methyl-2-oxobutanoic acid + H2O <=> Tetrahydrofolate + 2-Dehydropantoate (R01226, EC 2.1.2.11). Catalysed by 3-methyl-2-oxobutanoate hydroxymethyltransferase: panB (MB380_01345).
(3) 2-Dehydropantoate => (R)-Pantoate. Reaction R02472. No gene is listed for this step.
(4) New starting compound: L-Aspartate => beta-Alanine. L-Aspartate <=> beta-Alanine + CO2 (R00489, EC 4.1.1.11). Catalysed by aspartate 1-decarboxylase: MB380_04930.
(5) (R)-Pantoate + beta-Alanine => Pantothenate. ATP + (R)-Pantoate + beta-Alanine <=> AMP + Diphosphate + Pantothenate (R02473, EC 6.3.2.1). Catalysed by pantoate--beta-alanine ligase: panC (MB380_16495).

## Coenzyme M biosynthesis (module M00358, partly present)
(1) Phosphoenolpyruvate => (2R)-O-Phospho-3-sulfolactate. (2R)-O-Phospho-3-sulfolactate <=> Sulfite + Phosphoenolpyruvate (R07476, EC 4.4.1.19). Catalysed by phosphosulfolactate synthase: MB380_17810.
(2) (2R)-O-Phospho-3-sulfolactate => (2R)-3-Sulfolactate. (2R)-O-Phospho-3-sulfolactate + H2O <=> (2R)-3-Sulfolactate + Orthophosphate (R05789, EC 3.1.3.71). Catalysed by 2-phosphosulfolactate phosphatase: MB380_17245.
(3) (2R)-3-Sulfolactate => 3-Sulfopyruvate. (2R)-3-Sulfolactate + NAD+ <=> 3-Sulfopyruvate + NADH + H+ (R07136, EC 1.1.1.337). Catalysed by L-2-hydroxycarboxylate dehydrogenase (NAD+): MB380_09155.
(4) 3-Sulfopyruvate => Sulfoacetaldehyde. Reaction R05774. No gene is listed for this step.
(5) Sulfoacetaldehyde => Coenzyme M. Reaction R09153. No gene is listed for this step.

## C1-unit interconversion, prokaryotes (module M00140, partly present)
(1) Tetrahydrofolate => 5,10-Methylenetetrahydrofolate. 5,10-Methylenetetrahydrofolate + Glycine + H2O <=> Tetrahydrofolate + L-Serine (R00945, EC 2.1.2.1). Catalysed by glycine hydroxymethyltransferase: MB380_02115.
(2) 5,10-Methylenetetrahydrofolate <=> 5,10-Methenyltetrahydrofolate. 5,10-Methylenetetrahydrofolate + NADP+ <=> 5,10-Methenyltetrahydrofolate + NADPH (R01220, EC 1.5.1.5). Catalysed by methylenetetrahydrofolate dehydrogenase (NADP+) / methenyltetrahydrofolate cyclohydrolase: MB380_10375.
(3) 5,10-Methenyltetrahydrofolate <=> 10-Formyltetrahydrofolate. 5,10-Methenyltetrahydrofolate + H2O <=> 10-Formyltetrahydrofolate + H+ (R01655, EC 3.5.4.9). Catalysed by methylenetetrahydrofolate dehydrogenase (NADP+) / methenyltetrahydrofolate cyclohydrolase: MB380_10375.
(4) 10-Formyltetrahydrofolate => Tetrahydrofolate. Reaction R00943. No gene is listed for this step.

## Thiamine biosynthesis, archaea, AIR (+ NAD+) => TMP/TPP (module M00896, partly present)
(1) Glycine + NAD+ => ADP-5-ethyl-4-methylthiazole-2-carboxylate. Reaction R12026. No gene is listed for this step.
(2) ADP-5-ethyl-4-methylthiazole-2-carboxylate => 2-(2-Carboxy-4-methylthiazol-5-yl)ethyl phosphate. Reaction R10711. No gene is listed for this step.
(3) New starting compound: Aminoimidazole ribotide => 4-Amino-2-methyl-5-(phosphooxymethyl)pyrimidine. Reaction R03472. No gene is listed for this step.
(4) 4-Amino-2-methyl-5-(phosphooxymethyl)pyrimidine => 4-Amino-5-hydroxymethyl-2-methylpyrimidine diphosphate. ATP + 4-Amino-2-methyl-5-(phosphooxymethyl)pyrimidine <=> ADP + 4-Amino-5-hydroxymethyl-2-methylpyrimidine diphosphate (R04509, EC 2.7.4.7). Catalysed by hydroxymethylpyrimidine/phosphomethylpyrimidine kinase: thiD (MB380_14070).
(5) 4-Amino-5-hydroxymethyl-2-methylpyrimidine diphosphate + 2-(2-Carboxy-4-methylthiazol-5-yl)ethyl phosphate => Thiamin monophosphate. 4-Amino-5-hydroxymethyl-2-methylpyrimidine diphosphate + 2-(2-Carboxy-4-methylthiazol-5-yl)ethyl phosphate <=> Thiamin monophosphate + Diphosphate + CO2 (R10712, EC 2.5.1.3). Catalysed by thiamine-phosphate pyrophosphorylase: thiE (MB380_14065).
(6) Thiamin monophosphate => Thiamin diphosphate. ATP + Thiamin monophosphate <=> ADP + Thiamin diphosphate (R00617, EC 2.7.4.16). Catalysed by thiamine-monophosphate kinase: thiL (MB380_03110).

## Further reactions
2-Methoxy-6-all-trans-polyprenyl-1,4-benzoquinol => 5-Methoxy-2-methyl-3-(all-trans-polyprenyl)benzene-1,4-diol. S-Adenosyl-L-methionine + 2-Methoxy-6-all-trans-polyprenyl-1,4-benzoquinol <=> S-Adenosyl-L-homocysteine + 5-Methoxy-2-methyl-3-(all-trans-polyprenyl)benzene-1,4-diol (R09737, EC 2.1.1.201). Catalysed by demethylmenaquinone methyltransferase / 2-methoxy-6-polyprenyl-1,4-benzoquinol methylase: ubiE.
Cob(II)yrinate a,c diamide => Adenosyl cobyrinate a,c diamide. 2 ATP + 2 Cob(II)yrinate a,c diamide + [Reduced NADPH---hemoprotein reductase] <=> 2 Triphosphate + 2 Adenosyl cobyrinate a,c diamide + [Oxidized NADPH---hemoprotein reductase] (R12184, EC 2.5.1.17). Catalysed by cob(I)alamin adenosyltransferase: MB380_18225.
Coproporphyrin III => Fe-coproporphyrin III. Fe-coproporphyrin III + 2 H+ <=> Coproporphyrin III + Fe2+ (R11329, EC 4.99.1.9). Catalysed by protoporphyrin/coproporphyrin ferrochelatase: hemH.
GDP-mannose <=> GDP-L-galactose (R00889, EC 5.1.3.18). Catalysed by GDP-D-mannose 3', 5'-epimerase: MB380_12450.
UDP-glucose => UDP-glucuronate. UDP-glucose + H2O + 2 NAD+ <=> UDP-glucuronate + 2 NADH + 2 H+ (R00286, EC 1.1.1.22). Catalysed by UDPglucose 6-dehydrogenase: MB380_06315.
L-Gulonate => L-Gulono-1,4-lactone. L-Gulono-1,4-lactone + H2O <=> L-Gulonate (R02933, EC 3.1.1.17). Catalysed by gluconolactonase: MB380_06525, MB380_19480.
2-Oxo-3-hydroxy-4-phosphobutanoate <=> O-Phospho-4-hydroxy-L-threonine. O-Phospho-4-hydroxy-L-threonine + 2-Oxoglutarate <=> 2-Oxo-3-hydroxy-4-phosphobutanoate + L-Glutamate (R05085, EC 2.6.1.52). Catalysed by phosphoserine aminotransferase: MB380_19005.
3-Amino-2-oxopropyl phosphate => Pyridoxine phosphate. 3-Amino-2-oxopropyl phosphate + 1-Deoxy-D-xylulose 5-phosphate <=> Pyridoxine phosphate + Orthophosphate + 2 H2O (R05838, EC 2.6.99.2). Catalysed by pyridoxine 5-phosphate synthase: MB380_18295.
Pyridoxine phosphate => Pyridoxal phosphate. Pyridoxine phosphate + Oxygen <=> Hydrogen peroxide + Pyridoxal phosphate (R00278, EC 1.4.3.5). Catalysed by pyridoxamine 5'-phosphate oxidase: pdxH (MB380_12950).
Thiamin monophosphate => Thiamine. Thiamin monophosphate + H2O <=> Thiamine + Orthophosphate (R02135, EC 3.1.3.1). Catalysed by alkaline phosphatase: MB380_19140.
Thiamine => Thiamin diphosphate. ATP + Thiamine <=> AMP + Thiamin diphosphate (R00619, EC 2.7.6.2). Catalysed by thiamine pyrophosphokinase: MB380_19365.
Pimeloyl-[acyl-carrier protein] => 8-Amino-7-oxononanoate. Pimeloyl-[acyl-carrier protein] + L-Alanine <=> 8-Amino-7-oxononanoate + Acyl-carrier protein + CO2 (R10124, EC 2.3.1.47). Catalysed by 8-amino-7-oxononanoate synthase: MB380_21655.
Pimeloyl-CoA => 8-Amino-7-oxononanoate. Pimeloyl-CoA + L-Alanine <=> 8-Amino-7-oxononanoate + CoA + CO2 (R03210, EC 2.3.1.47). Catalysed by 8-amino-7-oxononanoate synthase: MB380_21655.
3-Aminopropanal => beta-Alanine. 3-Aminopropanal + NAD+ + H2O <=> beta-Alanine + NADH + H+ (R00904, EC 1.2.1.3). Catalysed by aldehyde dehydrogenase (NAD+): MB380_10605.
Chorismate => 4-Amino-4-deoxychorismate. Chorismate + L-Glutamine <=> 4-Amino-4-deoxychorismate + L-Glutamate (R01716, EC 2.6.1.85). Catalysed by para-aminobenzoate synthetase component I: MB380_09510.
4-Amino-4-deoxychorismate => 4-Aminobenzoate. 4-Amino-4-deoxychorismate <=> 4-Aminobenzoate + Pyruvate (R05553, EC 4.1.3.38). Catalysed by 4-amino-4-deoxychorismate lyase: MB380_09515.
Phylloquinone => Phylloquinol. Phylloquinone + NADH + H+ <=> Phylloquinol + NAD+ (R03816, EC 1.6.5.2). Catalysed by NAD(P)H dehydrogenase (quinone): MB380_05055, MB380_13855.
Heme => Heme O. Heme + H2O + trans,trans-Farnesyl diphosphate <=> Heme O + Diphosphate (R07411, EC 2.5.1.141). Catalysed by heme o synthase: cyoE (MB380_18585).
Heme O => Heme A. Heme O + H2O + 2 Acceptor <=> Heme A + 2 Reduced acceptor (R07412, EC 1.17.99.9). Catalysed by heme a synthase: MB380_18590.
GTP => 7,8-Dihydroneopterin 3'-triphosphate. GTP + H2O <=> 7,8-Dihydroneopterin 3'-triphosphate + Formate (R00424, EC 3.5.4.16). Catalysed by GTP cyclohydrolase IA: folE.
7,8-Dihydroneopterin 3'-triphosphate => 6-Pyruvoyltetrahydropterin. 7,8-Dihydroneopterin 3'-triphosphate <=> 6-Pyruvoyltetrahydropterin + Triphosphate (R04286, EC 4.2.3.12). Catalysed by 6-pyruvoyltetrahydropterin/6-carboxytetrahydropterin synthase: MB380_05745, MB380_10310.
4-Methyl-5-(2-phosphooxyethyl)thiazole + 4-Amino-5-hydroxymethyl-2-methylpyrimidine diphosphate => Thiamin monophosphate. 4-Amino-5-hydroxymethyl-2-methylpyrimidine diphosphate + 4-Methyl-5-(2-phosphooxyethyl)thiazole <=> Diphosphate + Thiamin monophosphate (R03223, EC 2.5.1.3). Catalysed by thiamine-phosphate pyrophosphorylase: thiE.
Menaquinone => Menaquinol. Menaquinone + H+ + NADH <=> Menaquinol + NAD+ (R02964, EC 1.6.5.2). Catalysed by NAD(P)H dehydrogenase (quinone): MB380_05055, MB380_13855.
NAD+ => NADP+. ATP + NAD+ <=> ADP + NADP+ (R00104, EC 2.7.1.23). Catalysed by NAD+ kinase: MB380_21400.
Dihydrofolate <=> Folate. Dihydrofolate + NAD+ <=> Folate + NADH + H+ (R02235, EC 1.5.1.3). Catalysed by dihydrofolate reductase: MB380_04895, MB380_17240.
Folate => Tetrahydrofolate. Tetrahydrofolate + 2 NAD+ <=> Folate + 2 NADH + 2 H+ (R00937, EC 1.5.1.3). Catalysed by dihydrofolate reductase: MB380_04895, MB380_17240.
Tetrahydrofolate <=> THF-L-glutamate. ATP + Tetrahydrofolate + L-Glutamate <=> ADP + Orthophosphate + THF-L-glutamate (R00942, EC 6.3.2.17). Catalysed by dihydrofolate synthase / folylpolyglutamate synthase: MB380_11390.
Folate => Tetrahydrofolate. Tetrahydrofolate + 2 NADP+ <=> Folate + 2 NADPH + 2 H+ (R00940, EC 1.5.1.3). Catalysed by dihydrofolate reductase: MB380_04895, MB380_17240.
Dihydrofolate <=> Folate. Dihydrofolate + NADP+ <=> Folate + NADPH + H+ (R02236, EC 1.5.1.3). Catalysed by dihydrofolate reductase: MB380_04895, MB380_17240.
Thiamine => 5-(2-Hydroxyethyl)-4-methylthiazole + 4-Amino-5-hydroxymethyl-2-methylpyrimidine. Thiamine + H2O <=> 4-Amino-5-hydroxymethyl-2-methylpyrimidine + 5-(2-Hydroxyethyl)-4-methylthiazole + H+ (R02133, EC 3.5.99.2). Catalysed by thiaminase (transcriptional activator TenA): tenA (MB380_14075).
4-Amino-5-hydroxymethyl-2-methylpyrimidine => 4-Amino-2-methyl-5-(phosphooxymethyl)pyrimidine. ATP + 4-Amino-5-hydroxymethyl-2-methylpyrimidine <=> ADP + 4-Amino-2-methyl-5-(phosphooxymethyl)pyrimidine (R03471, EC 2.7.1.49). Catalysed by hydroxymethylpyrimidine/phosphomethylpyrimidine kinase: thiD.
5-(2-Hydroxyethyl)-4-methylthiazole => 4-Methyl-5-(2-phosphooxyethyl)thiazole. ATP + 5-(2-Hydroxyethyl)-4-methylthiazole <=> ADP + 4-Methyl-5-(2-phosphooxyethyl)thiazole (R04448, EC 2.7.1.50). Catalysed by hydroxyethylthiazole kinase: thiM (MB380_14060).
Enzyme N6-(dihydrolipoyl)lysine <=> Enzyme N6-(lipoyl)lysine. Enzyme N6-(dihydrolipoyl)lysine + NAD+ <=> Enzyme N6-(lipoyl)lysine + NADH + H+ (R07618, EC 1.8.1.4). Catalysed by dihydrolipoyl dehydrogenase: lpdA (MB380_00575), lpdA (MB380_05195).
L-Methionine => S-Adenosyl-L-methionine. Orthophosphate + Diphosphate + S-Adenosyl-L-methionine <=> ATP + L-Methionine + H2O (R00177, EC 2.5.1.6). Catalysed by S-adenosylmethionine synthetase: metK (MB380_06425).
Cob(I)alamin => Cobamide coenzyme. ATP + Cob(I)alamin <=> Triphosphate + Cobamide coenzyme (R01492, EC 2.5.1.17). Catalysed by cob(I)alamin adenosyltransferase: MB380_18225.
3-(4-Hydroxyphenyl)pyruvate => Homogentisate. 3-(4-Hydroxyphenyl)pyruvate + Oxygen <=> Homogentisate + CO2 (R02521, EC 1.13.11.27). Catalysed by 4-hydroxyphenylpyruvate dioxygenase: hppD (MB380_08435).
L-Cysteine => [Enzyme]-S-sulfanylcysteine. [Enzyme]-cysteine + L-Cysteine <=> [Enzyme]-S-sulfanylcysteine + L-Alanine (R07460, EC 2.8.1.7). Catalysed by cysteine desulfurase: MB380_01720, MB380_20695.
7,8-Dihydrobiopterin => Tetrahydrobiopterin. Tetrahydrobiopterin + NADP+ <=> 7,8-Dihydrobiopterin + NADPH + H+ (R11765, EC 1.5.1.3). Catalysed by dihydrofolate reductase: MB380_04895, MB380_17240.
THF-polyglutamate <=> THF-polyglutamate. ATP + THF-polyglutamate(n) + L-Glutamate <=> ADP + Orthophosphate + THF-polyglutamate(n+1) (R04241, EC 6.3.2.17). Catalysed by dihydrofolate synthase / folylpolyglutamate synthase: MB380_11390.

## Modules complete in this genome
Tetrahydrofolate biosynthesis, GTP => THF (M00126)
Adenine ribonucleotide biosynthesis, IMP => ADP,ATP (M00049)
Pyrimidine ribonucleotide biosynthesis, UMP => UDP/UTP,CDP/CTP (M00052)
NAD biosynthesis, aspartate => quinolinate => NAD (M00115)
Coenzyme A biosynthesis, pantothenate => CoA (M00120)
Heme biosynthesis, plants and bacteria, glutamate => heme (M00121)
Lipoic acid biosynthesis, plants and bacteria, octanoyl-ACP => dihydrolipoyl-E2/H (M00881)
Molybdenum cofactor biosynthesis, GTP => molybdenum cofactor (M00880)
